A KEGG organism pathway
Organism: Dietzia sp. oral taxon 368 (Prokaryotes > Bacteria > Actinomycetota > Dietzia)
Genes are placed on KEGG's reference pathway by orthology. The organism may not use every step.

Reaction sequence 1
(1) Pyruvate => (S)-2-Acetolactate. (S)-2-Acetolactate + CO2 <=> 2 Pyruvate (R00226, EC 2.2.1.6). Catalysed by acetolactate synthase I/II/III large subunit: C3V38_15315; acetolactate synthase I/III small subunit: C3V38_15310.
(2) (S)-2-Acetolactate <=> 3-Hydroxy-3-methyl-2-oxobutanoic acid (R05071, EC 1.1.1.86). Catalysed by ketol-acid reductoisomerase: C3V38_15305.
(3) 3-Hydroxy-3-methyl-2-oxobutanoic acid <=> (R)-2,3-Dihydroxy-3-methylbutanoate. (R)-2,3-Dihydroxy-3-methylbutanoate + NADP+ <=> 3-Hydroxy-3-methyl-2-oxobutanoic acid + NADPH + H+ (R04440, EC 1.1.1.86). Catalysed by ketol-acid reductoisomerase: C3V38_15305.
* Alternative to steps 2-3: (S)-2-Acetolactate => (R)-2,3-Dihydroxy-3-methylbutanoate. (R)-2,3-Dihydroxy-3-methylbutanoate + NADP+ <=> (S)-2-Acetolactate + NADPH + H+ (R04439, EC 1.1.1.86). Catalysed by ketol-acid reductoisomerase: C3V38_15305.
(4) (R)-2,3-Dihydroxy-3-methylbutanoate => 3-Methyl-2-oxobutanoic acid. (R)-2,3-Dihydroxy-3-methylbutanoate <=> 3-Methyl-2-oxobutanoic acid + H2O (R04441, EC 4.2.1.9). Catalysed by dihydroxy-acid dehydratase: C3V38_15330, ilvD (C3V38_00120).
(5) 3-Methyl-2-oxobutanoic acid => L-Valine. L-Valine + 2-Oxoglutarate <=> 3-Methyl-2-oxobutanoic acid + L-Glutamate (R01214, EC 2.6.1.42). Catalysed by branched-chain amino acid aminotransferase: C3V38_11935.
(6) New starting compound: 2-Oxobutanoate => (S)-2-Aceto-2-hydroxybutanoate. Pyruvate + 2-Oxobutanoate <=> (S)-2-Aceto-2-hydroxybutanoate + CO2 (R08648, EC 2.2.1.6). Catalysed by acetolactate synthase I/II/III large subunit: C3V38_15315; acetolactate synthase I/III small subunit: C3V38_15310.
(7) (S)-2-Aceto-2-hydroxybutanoate <=> (R)-3-Hydroxy-3-methyl-2-oxopentanoate (R05069, EC 1.1.1.86). Catalysed by ketol-acid reductoisomerase: C3V38_15305.
(8) (R)-3-Hydroxy-3-methyl-2-oxopentanoate <=> (R)-2,3-Dihydroxy-3-methylpentanoate. (R)-2,3-Dihydroxy-3-methylpentanoate + NADP+ <=> (R)-3-Hydroxy-3-methyl-2-oxopentanoate + NADPH + H+ (R05068, EC 1.1.1.86). Catalysed by ketol-acid reductoisomerase: C3V38_15305.
(9) (R)-2,3-Dihydroxy-3-methylpentanoate => (S)-3-Methyl-2-oxopentanoic acid. (R)-2,3-Dihydroxy-3-methylpentanoate <=> (S)-3-Methyl-2-oxopentanoic acid + H2O (R05070, EC 4.2.1.9). Catalysed by dihydroxy-acid dehydratase: C3V38_15330, ilvD.
(10) (S)-3-Methyl-2-oxopentanoic acid => L-Isoleucine. L-Isoleucine + 2-Oxoglutarate <=> (S)-3-Methyl-2-oxopentanoic acid + L-Glutamate (R02199, EC 2.6.1.42). Catalysed by branched-chain amino acid aminotransferase: C3V38_11935.

Reaction sequence 2
(1) 3-Methyl-2-oxobutanoic acid + Acetyl-CoA => alpha-Isopropylmalate. alpha-Isopropylmalate + CoA <=> Acetyl-CoA + 3-Methyl-2-oxobutanoic acid + H2O (R01213, EC 2.3.3.13). Catalysed by 2-isopropylmalate synthase: leuA (C3V38_08170).
(2) alpha-Isopropylmalate <=> (2R,3S)-3-Isopropylmalate. alpha-Isopropylmalate <=> 2-Isopropylmaleate + H2O (R03968, EC 4.2.1.33). Catalysed by 3-isopropylmalate/(R)-2-methylmalate dehydratase large subunit: leuC (C3V38_15210); 3-isopropylmalate/(R)-2-methylmalate dehydratase small subunit: leuD (C3V38_15205). Then: (2R,3S)-3-Isopropylmalate <=> 2-Isopropylmaleate + H2O (R04001, EC 4.2.1.33). Catalysed by 3-isopropylmalate/(R)-2-methylmalate dehydratase large subunit: leuC; 3-isopropylmalate/(R)-2-methylmalate dehydratase small subunit: leuD.
(3) (2R,3S)-3-Isopropylmalate => 4-Methyl-2-oxopentanoate. (2R,3S)-3-Isopropylmalate + NAD+ <=> (2S)-2-Isopropyl-3-oxosuccinate + NADH + H+ (R04426, EC 1.1.1.85). Catalysed by 3-isopropylmalate dehydrogenase: C3V38_15280. Then: 4-Methyl-2-oxopentanoate + CO2 <=> (2S)-2-Isopropyl-3-oxosuccinate (R01652). Non-enzymatic.

Reaction sequence 3 (genes listed for only part of it)
(1) Pyruvate => (R)-2-Methylmalate. Reaction R07399. No gene is listed for this step.
(2) (R)-2-Methylmalate => 2-Methylmaleate. (R)-2-Methylmalate <=> 2-Methylmaleate + H2O (R03896, EC 4.2.1.35). Catalysed by 3-isopropylmalate/(R)-2-methylmalate dehydratase large subunit: leuC; 3-isopropylmalate/(R)-2-methylmalate dehydratase small subunit: leuD.
(3) 2-Methylmaleate => D-erythro-3-Methylmalate. 2-Methylmaleate + H2O <=> D-erythro-3-Methylmalate (R03898, EC 4.2.1.35). Catalysed by 3-isopropylmalate/(R)-2-methylmalate dehydratase large subunit: leuC; 3-isopropylmalate/(R)-2-methylmalate dehydratase small subunit: leuD.
(4) D-erythro-3-Methylmalate => 2-Oxobutanoate. 2-Oxobutanoate + CO2 + NADH + H+ <=> D-erythro-3-Methylmalate + NAD+ (R00994, EC 1.1.1.85). Catalysed by 3-isopropylmalate dehydrogenase: C3V38_15280.

Further reactions
* L-Threonine => 2-Oxobutanoate. L-Threonine <=> 2-Oxobutanoate + Ammonia (R00996, EC 4.3.1.19). Catalysed by threonine dehydratase: C3V38_12285.
* 3-Methyl-2-oxobutanoic acid <=> L-Valine. L-Valine + Pyruvate <=> 3-Methyl-2-oxobutanoic acid + L-Alanine (R01215, EC 2.6.1.66). Catalysed by alanine-synthesizing transaminase: C3V38_03880, C3V38_05420.
* L-Leucine <=> 4-Methyl-2-oxopentanoate. L-Leucine + 2-Oxoglutarate <=> 4-Methyl-2-oxopentanoate + L-Glutamate (R01090, EC 2.6.1.42). Catalysed by branched-chain amino acid aminotransferase: C3V38_11935.

Compounds on the reference map, across all species
Pyruvate; Acetyl-CoA; 2-Oxobutanoate; L-Leucine; 3-Methyl-2-oxobutanoic acid; L-Valine; L-Threonine; 4-Methyl-2-oxopentanoate; L-Isoleucine; (S)-3-Methyl-2-oxopentanoic acid; 2-Methylmaleate; alpha-Isopropylmalate; (R)-2-Methylmalate; 2-Isopropylmaleate; 3-Hydroxy-3-methyl-2-oxobutanoic acid; (2S)-2-Isopropyl-3-oxosuccinate; (R)-2,3-Dihydroxy-3-methylbutanoate; (2R,3S)-3-Isopropylmalate; (S)-2-Aceto-2-hydroxybutanoate; (R)-2,3-Dihydroxy-3-methylpentanoate; (S)-2-Acetolactate; D-erythro-3-Methylmalate; (R)-3-Hydroxy-3-methyl-2-oxopentanoate

This pathway is Valine, leucine and isoleucine biosynthesis - Dietzia sp. oral taxon 368.
KEGG pathway dit00290
Class: Metabolism > Amino acid metabolism

Modules complete in this genome
* Valine/isoleucine biosynthesis, pyruvate => valine / 2-oxobutanoate => isoleucine (M00019)
* Isoleucine biosynthesis, threonine => 2-oxobutanoate => isoleucine (M00570)
* Leucine biosynthesis, 2-oxoisovalerate => 2-oxoisocaproate (M00432)

Related pathways
* Glycine, serine and threonine metabolism; Valine, leucine and isoleucine degradation; Pyruvate metabolism
